One subsystem of Path2Models BMID000000141605, a genome-scale metabolic model of Fervidobacterium nodosum (strain ATCC 35602 / DSM 5306 / Rt17-B1): 9 reactions and 12 genes.
The model assigns no subsystems; reactions are grouped by the KEGG pathway of their KEGG reaction, so a group may be only a fragment of its pathway. Arrows are two-way because the pipeline did not curate directions.

- 3-[alpha-D-galactosyl-(1->6)-beta-D-galactosyl]-1,2-diacyl-sn-glycerol + H2O ⇌ D-galactopyranose + 1,2-diacyl-3-beta-D-galactosyl-sn-glycerol in the intracellular. Digalactosyl-diacylglycerol galactohydrolase (EC 3.2.1.22), encoded by Fnod_0417 or Fnod_1352. KEGG R04470.
- H2O + a triacylglycerol ⇌ H(+) + 1,2-diacyl-sn-glycerol + fatty acid anion in the intracellular. triacylglycerol acylhydrolase (EC 3.1.1.3, 3.1.1.34, 3.1.1.79), encoded by MetaCyc_GC5M_707_MONOMER. KEGG R01369, R02250.
- H(+) + a 1,2-diacylglycerol-3-phosphate + ADP ⇌ ATP + 1,2-diacyl-sn-glycerol in the intracellular. ATP:1,2-diacylglycerol 3-phosphotransferase (EC 2.7.1.107), encoded by Fnod_0045 or MetaCyc_GC5M_47_MONOMER. KEGG R02240.
- 1,2-diacyl-sn-glycerol + phosphate ⇌ a 1,2-diacylglycerol-3-phosphate + H2O in the intracellular. 1,2-diacyl-sn-glycerol 3-phosphate phosphohydrolase (EC 3.1.3.4, 3.1.3.81), encoded by Fnod_0045. KEGG R02239.
- a 1,2-diacylglycerol-3-phosphate + CoA ⇌ 1-acyl-sn-glycerol 3-phosphate + acyl-CoA in the intracellular. acyl-CoA:1-acyl-sn-glycerol-3-phosphate 2-O-acyltransferase (EC 2.3.1.51), encoded by Fnod_0928 or MetaCyc_GC5M_960_MONOMER. KEGG R02241.
- CoA + 1-acyl-sn-glycerol 3-phosphate ⇌ acyl-CoA + sn-glycerol 3-phosphate(2-) in the intracellular. acyl-CoA:sn-glycerol-3-phosphate 1-O-acyltransferase (EC 2.3.1.15), encoded by Fnod_0837 or Fnod_0924 or MetaCyc_GC5M_859_MONOMER. KEGG R00851.
- H(+) + sn-glycerol 3-phosphate(2-) + ADP ⇌ ATP + alditol in the intracellular. ATP:glycerol 3-phosphotransferase (EC 2.7.1.30), encoded by Fnod_0409 or MetaCyc_GC5M_416_MONOMER. KEGG R00847.
- H2O + sn-glycerol 3-phosphate(2-) ⇌ alditol + phosphate in the intracellular. sn-glycerol-3-phosphate phosphohydrolase (EC 3.1.3.21), encoded by Fnod_0409. KEGG R00841.
- H2O + a monoacylglycerol ⇌ H(+) + fatty acid anion + alditol in the intracellular. 1-acylglycerol acylhydrolase (EC 3.1.1.23, 3.1.1.79), no gene assigned. KEGG R01351, R07293.

Genes: Fnod_0928, MetaCyc_GC5M_960_MONOMER, Fnod_0837, Fnod_0924, MetaCyc_GC5M_859_MONOMER, Fnod_0409, MetaCyc_GC5M_416_MONOMER, Fnod_0417, Fnod_1352, Fnod_0045, MetaCyc_GC5M_47_MONOMER, MetaCyc_GC5M_707_MONOMER

Subsystem: Glycerolipid metabolism